AGORA 1.03 Clostridium scindens ATCC 35704: Pentose phosphate pathway
Organism: Clostridium scindens ATCC 35704
20 reactions and 46 genes.

1. 5-dehydro-D-gluconate reductase (5DGLCNR), EC 1.1.1, 1.1.1.69
   5-Dehydro-D-gluconate + H+ + NADPH <=> D-gluconate + NADP+  (cytosol)
   Genes: 411468.9.peg.2537

2. gluconokinase (GNK), EC 2.7.1.12
   ATP + D-gluconate => 6-Phospho-D-gluconate + ADP + H+  (cytosol)
   Genes: 411468.9.peg.2532

3. Phosphogluconate Dehydrogenase (GND), EC 1.1.1.351, 1.1.1.44
   6-Phospho-D-gluconate + NADP+ => CO2 + NADPH + D-ribulose 5-phosphate(2-)  (cytosol)
   Genes: 411468.9.peg.2538

4. Ribulose 5-Phosphate 3-Epimerase (RPE), EC 5.1.3.1
   D-ribulose 5-phosphate(2-) <=> D-xylulose 5-phosphate(2-)  (cytosol)
   Genes: 411468.9.peg.689

5. Transketolase (TKT1), EC 2.2.1.1
   alpha-D-Ribose 5-phosphate + D-xylulose 5-phosphate(2-) <=> Glyceraldehyde 3-phosphate + Sedoheptulose 7-phosphate  (cytosol)
   Genes: (411468.9.peg.1526 and 411468.9.peg.1527) or (411468.9.peg.1564 and 411468.9.peg.1565) or (411468.9.peg.2261 and 411468.9.peg.2262) or 411468.9.peg.3492

6. 2-Deoxy-D-ribose-5-phosphate acetaldehyde-lyase (DRPAr)
   2-deoxy-D-ribose 5-phosphate(2-) <=> acetaldehyde + Glyceraldehyde 3-phosphate  (cytosol)
   Genes: 411468.9.peg.1390 or 411468.9.peg.3507

7. 2-dehydro-3-deoxy-D-gluconate-6-phosphate (EDA_R)
   2-Dehydro-3-deoxy-D-gluconate 6-phosphate <=> Glyceraldehyde 3-phosphate + pyruvate  (cytosol)
   Genes: 411468.9.peg.2536

8. Transaldolase (TALA), EC 2.2.1.2
   Glyceraldehyde 3-phosphate + Sedoheptulose 7-phosphate <=> D-Erythrose 4-phosphate + D-Fructose 6-phosphate  (cytosol)
   Genes: 411468.9.peg.2260 or 411468.9.peg.2568

9. Sedoheptulose 1,7-bisphosphate D-glyceraldehyde-3-phosphate-lyase (FBA3), EC 4.1.2, 4.1.2.13
   Sedoheptulose 1,7-bisphosphate <=> Dihydroxyacetone phosphate + D-Erythrose 4-phosphate  (cytosol)
   Genes: (411468.9.peg.2484 and 411468.9.peg.2489 and 411468.9.peg.2492) or (411468.9.peg.3154 and 411468.9.peg.3155) or 411468.9.peg.3210

10. Transketolase (TKT2), EC 2.2.1.1
   D-Erythrose 4-phosphate + D-xylulose 5-phosphate(2-) <=> D-Fructose 6-phosphate + Glyceraldehyde 3-phosphate  (cytosol)
   Genes: (411468.9.peg.1526 and 411468.9.peg.1527) or (411468.9.peg.1564 and 411468.9.peg.1565) or (411468.9.peg.2261 and 411468.9.peg.2262) or 411468.9.peg.3492

11. ATPSedoheptulose 7-phosphate 1-phosphotransferase (PFK_3), EC 2.7.1, 2.7.1.11
   ATP + Sedoheptulose 7-phosphate => ADP + H+ + Sedoheptulose 1,7-bisphosphate  (cytosol)
   Genes: 411468.9.peg.1045 or (411468.9.peg.1053 and 411468.9.peg.2892) or 411468.9.peg.2254

12. Ribose-5-Phosphate Isomerase (RPI), EC 5.3.1.6
   alpha-D-Ribose 5-phosphate <=> D-ribulose 5-phosphate(2-)  (cytosol)
   Genes: 411468.9.peg.2502 or 411468.9.peg.2541 or 411468.9.peg.3439

13. Deoxyribokinase (DRBK), EC 2.7.1.15
   ATP + 2-deoxy-D-ribose => 2-deoxy-D-ribose 5-phosphate(2-) + ADP + H+  (cytosol)
   Genes: 411468.9.peg.1520 or 411468.9.peg.1553 or (411468.9.peg.1675 and 411468.9.peg.1676) or 411468.9.peg.2331

14. 2-Deoxy-D-Ribose 1-Phosphate 1, 5-Phosphomutase Ec:5.4.2.7 (r0570)
   2-Deoxy-D-ribose 1-phosphate <=> 2-deoxy-D-ribose 5-phosphate(2-)  (cytosol)
   Genes: 411468.9.peg.2772

15. Phosphopentomutase (PPM), EC 5.4.2, 5.4.2.2, 5.4.2.7
   alpha-D-Ribose 1-phosphate <=> alpha-D-Ribose 5-phosphate  (cytosol)
   Genes: 411468.9.peg.2772

16. Phosphoribosylpyrophosphate Synthetase (PRPPS), EC 2.7.6.1
   ATP + alpha-D-Ribose 5-phosphate <=> AMP + H+ + 5-Phospho-alpha-D-ribose 1-diphosphate  (cytosol)
   Genes: 411468.9.peg.1381 or 411468.9.peg.2227

17. Ribokinase (RBK), EC 2.7.1.15
   ATP + D-ribose => ADP + H+ + alpha-D-Ribose 5-phosphate  (cytosol)
   Genes: 411468.9.peg.1520 or 411468.9.peg.1553 or (411468.9.peg.1675 and 411468.9.peg.1676) or 411468.9.peg.2331

18. D-Ribulokinase (RBK_D)
   ATP + D-ribulose => ADP + H+ + D-ribulose 5-phosphate(2-)  (cytosol)
   Genes: 411468.9.peg.1494

19. L-ribulokinase (L-ribulose) (RBK_L1), EC 2.7.1.16
   ATP + L-Ribulose => ADP + H+ + L-Ribulose 5-phosphate  (cytosol)
   Genes: 411468.9.peg.1494

20. Xylulokinase (XYLK), EC 2.7.1.17
   ATP + D-xylulose => ADP + H+ + D-xylulose 5-phosphate(2-)  (cytosol)
   Genes: 411468.9.peg.1489 or 411468.9.peg.2499 or 411468.9.peg.2527 or 411468.9.peg.2564 or 411468.9.peg.2570 or (411468.9.peg.2574 and 411468.9.peg.2578) or 411468.9.peg.3493

Genes: 411468.9.peg.2537, 411468.9.peg.1520, 411468.9.peg.1553, 411468.9.peg.1675, 411468.9.peg.1676, 411468.9.peg.2331, 411468.9.peg.1390, 411468.9.peg.3507, 411468.9.peg.2536, 411468.9.peg.2484, 411468.9.peg.2489, 411468.9.peg.2492, 411468.9.peg.3154, 411468.9.peg.3155, 411468.9.peg.3210, 411468.9.peg.2538, 411468.9.peg.2532, 411468.9.peg.1045, 411468.9.peg.1053, 411468.9.peg.2892, 411468.9.peg.2254, 411468.9.peg.2772, 411468.9.peg.1381, 411468.9.peg.2227, 411468.9.peg.1494, 411468.9.peg.689, 411468.9.peg.2502, 411468.9.peg.2541, 411468.9.peg.3439, 411468.9.peg.2260, 411468.9.peg.2568, 411468.9.peg.1526, 411468.9.peg.1527, 411468.9.peg.1564, 411468.9.peg.1565, 411468.9.peg.2261, 411468.9.peg.2262, 411468.9.peg.3492, 411468.9.peg.1489, 411468.9.peg.2499, 411468.9.peg.2527, 411468.9.peg.2564, 411468.9.peg.2570, 411468.9.peg.2574, 411468.9.peg.2578, 411468.9.peg.3493